A KEGG organism pathway
Organism: Alteromonas sp. BL110 (Prokaryotes > Bacteria > other Gammaproteobacteria > Alteromonas)
Projected from a reference pathway through KEGG orthologs, so not all of it need apply to this organism.
Only part of this genome's gene assignments is listed here.

Reaction sequence 1 (genes listed for only part of it)
(1) Palmitoyl-CoA => trans-Hexadec-2-enoyl-CoA. Reaction R01279.
(2) trans-Hexadec-2-enoyl-CoA <=> (S)-3-Hydroxyhexadecanoyl-CoA. (S)-3-Hydroxyhexadecanoyl-CoA <=> trans-Hexadec-2-enoyl-CoA + H2O (R04738, EC 4.2.1.17). Catalysed by 3-hydroxyacyl-CoA dehydrogenase / enoyl-CoA hydratase / 3-hydroxybutyryl-CoA epimerase: fadJ (D1814_01870); 3-hydroxyacyl-CoA dehydrogenase / enoyl-CoA hydratase / 3-hydroxybutyryl-CoA epimerase / enoyl-CoA isomerase: fadB (D1814_04915).
(3) (S)-3-Hydroxyhexadecanoyl-CoA <=> 3-Oxopalmitoyl-CoA. (S)-3-Hydroxyhexadecanoyl-CoA + NAD+ <=> 3-Oxopalmitoyl-CoA + NADH + H+ (R04737, EC 1.1.1.35). Catalysed by 3-hydroxyacyl-CoA dehydrogenase / enoyl-CoA hydratase / 3-hydroxybutyryl-CoA epimerase: fadJ; 3-hydroxyacyl-CoA dehydrogenase / enoyl-CoA hydratase / 3-hydroxybutyryl-CoA epimerase / enoyl-CoA isomerase: fadB.
(4) 3-Oxopalmitoyl-CoA <=> Tetradecanoyl-CoA + Acetyl-CoA. Tetradecanoyl-CoA + Acetyl-CoA <=> CoA + 3-Oxopalmitoyl-CoA (R03991, EC 2.3.1.16). Catalysed by acetyl-CoA acyltransferase: fadI (D1814_01875), D1814_18945.
(5) Tetradecanoyl-CoA => trans-Tetradec-2-enoyl-CoA. Reaction R03990.
(6) trans-Tetradec-2-enoyl-CoA <=> (S)-3-Hydroxytetradecanoyl-CoA. (S)-3-Hydroxytetradecanoyl-CoA <=> trans-Tetradec-2-enoyl-CoA + H2O (R04740, EC 4.2.1.17). Catalysed by 3-hydroxyacyl-CoA dehydrogenase / enoyl-CoA hydratase / 3-hydroxybutyryl-CoA epimerase: fadJ; 3-hydroxyacyl-CoA dehydrogenase / enoyl-CoA hydratase / 3-hydroxybutyryl-CoA epimerase / enoyl-CoA isomerase: fadB.
(7) (S)-3-Hydroxytetradecanoyl-CoA <=> 3-Oxotetradecanoyl-CoA. (S)-3-Hydroxytetradecanoyl-CoA + NAD+ <=> 3-Oxotetradecanoyl-CoA + NADH (R04739, EC 1.1.1.35). Catalysed by 3-hydroxyacyl-CoA dehydrogenase / enoyl-CoA hydratase / 3-hydroxybutyryl-CoA epimerase: fadJ; 3-hydroxyacyl-CoA dehydrogenase / enoyl-CoA hydratase / 3-hydroxybutyryl-CoA epimerase / enoyl-CoA isomerase: fadB.
(8) 3-Oxotetradecanoyl-CoA <=> Lauroyl-CoA + Acetyl-CoA. Lauroyl-CoA + Acetyl-CoA <=> CoA + 3-Oxotetradecanoyl-CoA (R03858, EC 2.3.1.16). Catalysed by acetyl-CoA acyltransferase: fadI, D1814_18945.
(9) Lauroyl-CoA => 2-trans-Dodecenoyl-CoA. Reaction R03857.
(10) 2-trans-Dodecenoyl-CoA <=> (S)-3-Hydroxydodecanoyl-CoA. (S)-3-Hydroxydodecanoyl-CoA <=> 2-trans-Dodecenoyl-CoA + H2O (R04170, EC 4.2.1.17). Catalysed by 3-hydroxyacyl-CoA dehydrogenase / enoyl-CoA hydratase / 3-hydroxybutyryl-CoA epimerase: fadJ; 3-hydroxyacyl-CoA dehydrogenase / enoyl-CoA hydratase / 3-hydroxybutyryl-CoA epimerase / enoyl-CoA isomerase: fadB.
(11) (S)-3-Hydroxydodecanoyl-CoA <=> 3-Oxododecanoyl-CoA. (S)-3-Hydroxydodecanoyl-CoA + NAD+ <=> 3-Oxododecanoyl-CoA + NADH + H+ (R04741, EC 1.1.1.35). Catalysed by 3-hydroxyacyl-CoA dehydrogenase / enoyl-CoA hydratase / 3-hydroxybutyryl-CoA epimerase: fadJ; 3-hydroxyacyl-CoA dehydrogenase / enoyl-CoA hydratase / 3-hydroxybutyryl-CoA epimerase / enoyl-CoA isomerase: fadB.
(12) 3-Oxododecanoyl-CoA <=> Decanoyl-CoA + Acetyl-CoA. Decanoyl-CoA + Acetyl-CoA <=> CoA + 3-Oxododecanoyl-CoA (R04742, EC 2.3.1.16). Catalysed by acetyl-CoA acyltransferase: fadI, D1814_18945.
(13) Decanoyl-CoA => trans-Dec-2-enoyl-CoA. Reaction R04754.
(14) trans-Dec-2-enoyl-CoA <=> (S)-Hydroxydecanoyl-CoA. (S)-Hydroxydecanoyl-CoA <=> trans-Dec-2-enoyl-CoA + H2O (R04744, EC 4.2.1.17). Catalysed by 3-hydroxyacyl-CoA dehydrogenase / enoyl-CoA hydratase / 3-hydroxybutyryl-CoA epimerase: fadJ; 3-hydroxyacyl-CoA dehydrogenase / enoyl-CoA hydratase / 3-hydroxybutyryl-CoA epimerase / enoyl-CoA isomerase: fadB.
(15) (S)-Hydroxydecanoyl-CoA <=> 3-Oxodecanoyl-CoA. Reaction R04743.
(16) 3-Oxodecanoyl-CoA <=> Octanoyl-CoA + Acetyl-CoA. Octanoyl-CoA + Acetyl-CoA <=> CoA + 3-Oxodecanoyl-CoA (R03778, EC 2.3.1.16). Catalysed by acetyl-CoA acyltransferase: fadI, D1814_18945.
(17) Octanoyl-CoA => trans-Oct-2-enoyl-CoA. Reaction R03777.
(18) trans-Oct-2-enoyl-CoA <=> (S)-3-Hydroxyoctanoyl-CoA. (S)-3-Hydroxyoctanoyl-CoA <=> trans-Oct-2-enoyl-CoA + H2O (R04746, EC 4.2.1.17). Catalysed by 3-hydroxyacyl-CoA dehydrogenase / enoyl-CoA hydratase / 3-hydroxybutyryl-CoA epimerase: fadJ; 3-hydroxyacyl-CoA dehydrogenase / enoyl-CoA hydratase / 3-hydroxybutyryl-CoA epimerase / enoyl-CoA isomerase: fadB.
(19) (S)-3-Hydroxyoctanoyl-CoA <=> 3-Oxooctanoyl-CoA. (S)-3-Hydroxyoctanoyl-CoA + NAD+ <=> 3-Oxooctanoyl-CoA + NADH + H+ (R04745, EC 1.1.1.35). Catalysed by 3-hydroxyacyl-CoA dehydrogenase / enoyl-CoA hydratase / 3-hydroxybutyryl-CoA epimerase: fadJ; 3-hydroxyacyl-CoA dehydrogenase / enoyl-CoA hydratase / 3-hydroxybutyryl-CoA epimerase / enoyl-CoA isomerase: fadB.
(20) 3-Oxooctanoyl-CoA <=> Hexanoyl-CoA + Acetyl-CoA. Hexanoyl-CoA + Acetyl-CoA <=> CoA + 3-Oxooctanoyl-CoA (R04747, EC 2.3.1.16). Catalysed by acetyl-CoA acyltransferase: fadI, D1814_18945.
(21) Hexanoyl-CoA => trans-Hex-2-enoyl-CoA. Reaction R04751.
(22) trans-Hex-2-enoyl-CoA <=> (S)-Hydroxyhexanoyl-CoA. (S)-Hydroxyhexanoyl-CoA <=> trans-Hex-2-enoyl-CoA + H2O (R04749, EC 4.2.1.17). Catalysed by 3-hydroxyacyl-CoA dehydrogenase / enoyl-CoA hydratase / 3-hydroxybutyryl-CoA epimerase: fadJ; 3-hydroxyacyl-CoA dehydrogenase / enoyl-CoA hydratase / 3-hydroxybutyryl-CoA epimerase / enoyl-CoA isomerase: fadB.
(23) (S)-Hydroxyhexanoyl-CoA <=> 3-Oxohexanoyl-CoA. (S)-Hydroxyhexanoyl-CoA + NAD+ <=> 3-Oxohexanoyl-CoA + NADH + H+ (R04748, EC 1.1.1.35). Catalysed by 3-hydroxyacyl-CoA dehydrogenase / enoyl-CoA hydratase / 3-hydroxybutyryl-CoA epimerase: fadJ; 3-hydroxyacyl-CoA dehydrogenase / enoyl-CoA hydratase / 3-hydroxybutyryl-CoA epimerase / enoyl-CoA isomerase: fadB.
(24) 3-Oxohexanoyl-CoA <=> Butanoyl-CoA + Acetyl-CoA. Acetyl-CoA + Butanoyl-CoA <=> CoA + 3-Oxohexanoyl-CoA (R01177, EC 2.3.1.16). Catalysed by acetyl-CoA acyltransferase: fadI, D1814_18945.
(25) Butanoyl-CoA <=> Crotonoyl-CoA. Reaction R01175.
(26) Crotonoyl-CoA <=> (S)-3-Hydroxybutanoyl-CoA. (S)-3-Hydroxybutanoyl-CoA <=> Crotonoyl-CoA + H2O (R03026, EC 4.2.1.17). Catalysed by 3-hydroxyacyl-CoA dehydrogenase / enoyl-CoA hydratase / 3-hydroxybutyryl-CoA epimerase: fadJ; 3-hydroxyacyl-CoA dehydrogenase / enoyl-CoA hydratase / 3-hydroxybutyryl-CoA epimerase / enoyl-CoA isomerase: fadB.
(27) (S)-3-Hydroxybutanoyl-CoA <=> Acetoacetyl-CoA. (S)-3-Hydroxybutanoyl-CoA + NAD+ <=> Acetoacetyl-CoA + NADH + H+ (R01975, EC 1.1.1.35). Catalysed by 3-hydroxyacyl-CoA dehydrogenase / enoyl-CoA hydratase / 3-hydroxybutyryl-CoA epimerase: fadJ; 3-hydroxyacyl-CoA dehydrogenase / enoyl-CoA hydratase / 3-hydroxybutyryl-CoA epimerase / enoyl-CoA isomerase: fadB.
(28) Acetoacetyl-CoA <=> Acetyl-CoA. 2 Acetyl-CoA <=> CoA + Acetoacetyl-CoA (R00238, EC 2.3.1.16). Catalysed by acetyl-CoA acyltransferase: fadI, D1814_18945.

Reaction sequence 2 (genes listed for only part of it)
(1) Acetyl-[acyl-carrier protein] + Malonyl-[acyl-carrier protein] => Acetoacetyl-[acp]. Acetyl-[acyl-carrier protein] + Malonyl-[acyl-carrier protein] <=> Acetoacetyl-[acp] + CO2 + Acyl-carrier protein (R04355, EC 2.3.1.179). Catalysed by 3-oxoacyl-[acyl-carrier-protein] synthase II: fabF (D1814_19025).
(2) Acetoacetyl-[acp] => (3R)-3-Hydroxybutanoyl-[acyl-carrier protein]. Reaction R04533.
(3) (3R)-3-Hydroxybutanoyl-[acyl-carrier protein] => But-2-enoyl-[acyl-carrier protein]. Reaction R04428.
(4) But-2-enoyl-[acyl-carrier protein] => Butyryl-[acp]. Butyryl-[acp] + NAD+ <=> But-2-enoyl-[acyl-carrier protein] + NADH + H+ (R04429, EC 1.3.1.9). Catalysed by enoyl-[acyl-carrier protein] reductase / trans-2-enoyl-CoA reductase (NAD+): D1814_10530.
(5) Butyryl-[acp] + Malonyl-[acyl-carrier protein] => 3-Oxohexanoyl-[acp]. Butyryl-[acp] + Malonyl-[acyl-carrier protein] <=> 3-Oxohexanoyl-[acp] + CO2 + Acyl-carrier protein (R04952, EC 2.3.1.179). Catalysed by 3-oxoacyl-[acyl-carrier-protein] synthase II: fabF.
(6) 3-Oxohexanoyl-[acp] => (3R)-3-Hydroxyhexanoyl-[acyl-carrier protein]. Reaction R04953.
(7) (3R)-3-Hydroxyhexanoyl-[acyl-carrier protein] => trans-Hex-2-enoyl-[acp]. Reaction R04954.
(8) trans-Hex-2-enoyl-[acp] => Hexanoyl-[acp]. Hexanoyl-[acp] + NAD+ <=> trans-Hex-2-enoyl-[acp] + NADH + H+ (R04955, EC 1.3.1.9). Catalysed by enoyl-[acyl-carrier protein] reductase / trans-2-enoyl-CoA reductase (NAD+): D1814_10530.
(9) Hexanoyl-[acp] + Malonyl-[acyl-carrier protein] => 3-Oxooctanoyl-[acp]. Hexanoyl-[acp] + Malonyl-[acyl-carrier protein] <=> 3-Oxooctanoyl-[acp] + CO2 + Acyl-carrier protein (R04957, EC 2.3.1.179). Catalysed by 3-oxoacyl-[acyl-carrier-protein] synthase II: fabF.
(10) 3-Oxooctanoyl-[acp] => (3R)-3-Hydroxyoctanoyl-[acyl-carrier protein]. Reaction R04536.
(11) (3R)-3-Hydroxyoctanoyl-[acyl-carrier protein] => trans-Oct-2-enoyl-[acp]. Reaction R04537.
(12) trans-Oct-2-enoyl-[acp] => Octanoyl-[acp]. Octanoyl-[acp] + NAD+ <=> trans-Oct-2-enoyl-[acp] + NADH + H+ (R04958, EC 1.3.1.9). Catalysed by enoyl-[acyl-carrier protein] reductase / trans-2-enoyl-CoA reductase (NAD+): D1814_10530.
(13) Octanoyl-[acp] + Malonyl-[acyl-carrier protein] => 3-Oxodecanoyl-[acp]. Octanoyl-[acp] + Malonyl-[acyl-carrier protein] <=> 3-Oxodecanoyl-[acp] + CO2 + Acyl-carrier protein (R04960, EC 2.3.1.179). Catalysed by 3-oxoacyl-[acyl-carrier-protein] synthase II: fabF.
(14) 3-Oxodecanoyl-[acp] => (3R)-3-Hydroxydecanoyl-[acyl-carrier protein]. Reaction R04534.
(15) (3R)-3-Hydroxydecanoyl-[acyl-carrier protein] => trans-Dec-2-enoyl-[acp]. Reaction R04535.
(16) trans-Dec-2-enoyl-[acp] => Decanoyl-[acp]. Decanoyl-[acp] + NAD+ <=> trans-Dec-2-enoyl-[acp] + NADH + H+ (R04961, EC 1.3.1.9). Catalysed by enoyl-[acyl-carrier protein] reductase / trans-2-enoyl-CoA reductase (NAD+): D1814_10530.
(17) Decanoyl-[acp] + Malonyl-[acyl-carrier protein] => 3-Oxododecanoyl-[acp]. Decanoyl-[acp] + Malonyl-[acyl-carrier protein] <=> 3-Oxododecanoyl-[acp] + CO2 + Acyl-carrier protein (R04963, EC 2.3.1.179). Catalysed by 3-oxoacyl-[acyl-carrier-protein] synthase II: fabF.
(18) 3-Oxododecanoyl-[acp] => (3R)-3-Hydroxydodecanoyl-[acyl-carrier protein]. Reaction R04964.
(19) (3R)-3-Hydroxydodecanoyl-[acyl-carrier protein] => trans-Dodec-2-enoyl-[acp]. Reaction R04965.
(20) trans-Dodec-2-enoyl-[acp] => Dodecanoyl-[acyl-carrier protein]. Dodecanoyl-[acyl-carrier protein] + NAD+ <=> trans-Dodec-2-enoyl-[acp] + NADH + H+ (R04724, EC 1.3.1.9). Catalysed by enoyl-[acyl-carrier protein] reductase / trans-2-enoyl-CoA reductase (NAD+): D1814_10530.
(21) Dodecanoyl-[acyl-carrier protein] + Malonyl-[acyl-carrier protein] => 3-Oxotetradecanoyl-[acp]. Dodecanoyl-[acyl-carrier protein] + Malonyl-[acyl-carrier protein] <=> 3-Oxotetradecanoyl-[acp] + CO2 + Acyl-carrier protein (R04726, EC 2.3.1.179). Catalysed by 3-oxoacyl-[acyl-carrier-protein] synthase II: fabF.
(22) 3-Oxotetradecanoyl-[acp] => (3R)-3-Hydroxytetradecanoyl-[acyl-carrier protein]. Reaction R04566.
(23) (3R)-3-Hydroxytetradecanoyl-[acyl-carrier protein] => trans-Tetradec-2-enoyl-[acp]. Reaction R04568.
(24) trans-Tetradec-2-enoyl-[acp] => Tetradecanoyl-[acp]. Tetradecanoyl-[acp] + NAD+ <=> trans-Tetradec-2-enoyl-[acp] + NADH + H+ (R04966, EC 1.3.1.9). Catalysed by enoyl-[acyl-carrier protein] reductase / trans-2-enoyl-CoA reductase (NAD+): D1814_10530.
(25) Tetradecanoyl-[acp] + Malonyl-[acyl-carrier protein] => 3-Oxohexadecanoyl-[acp]. Tetradecanoyl-[acp] + Malonyl-[acyl-carrier protein] <=> 3-Oxohexadecanoyl-[acp] + CO2 + Acyl-carrier protein (R04968, EC 2.3.1.179). Catalysed by 3-oxoacyl-[acyl-carrier-protein] synthase II: fabF.
(26) 3-Oxohexadecanoyl-[acp] => (3R)-3-Hydroxypalmitoyl-[acyl-carrier protein]. Reaction R04543.
(27) (3R)-3-Hydroxypalmitoyl-[acyl-carrier protein] => trans-Hexadec-2-enoyl-[acp]. Reaction R04544.
(28) trans-Hexadec-2-enoyl-[acp] => Hexadecanoyl-[acp]. Hexadecanoyl-[acp] + NAD+ <=> trans-Hexadec-2-enoyl-[acp] + NADH + H+ (R04969, EC 1.3.1.9). Catalysed by enoyl-[acyl-carrier protein] reductase / trans-2-enoyl-CoA reductase (NAD+): D1814_10530.

Further reactions
* Acetyl-CoA => Malonyl-CoA. ATP + Acetyl-CoA + HCO3- <=> ADP + Orthophosphate + Malonyl-CoA (R00742, EC 6.4.1.2). Catalysed by acetyl-CoA carboxylase, biotin carboxylase subunit: accC (D1814_08385).
* Hexadecanoyl-[acp] => 3-Oxostearoyl-[acp]. Hexadecanoyl-[acp] + Malonyl-[acyl-carrier protein] <=> 3-Oxostearoyl-[acp] + Acyl-carrier protein + CO2 (R07762, EC 2.3.1.179). Catalysed by 3-oxoacyl-[acyl-carrier-protein] synthase II: fabF.

Name of this pathway: Fatty acid metabolism - Alteromonas sp. BL110
KEGG pathway alta01212
Class: Pathway map

Modules complete in this genome
* Fatty acid biosynthesis, elongation (M00083)
* beta-Oxidation (M00087)
